Carbon fixation in photosynthetic organisms in Myxococcus xanthus (strain DK 1622)
Subsystem of Path2Models BMID000000140860, a genome-scale metabolic model of Myxococcus xanthus (strain DK 1622). It holds 19 reactions and 29 genes.
The model assigns no subsystems; reactions are grouped by the KEGG pathway of their KEGG reaction, so a group may be only a fragment of its pathway. Arrows are two-way because the pipeline did not curate directions.

1. D-fructose-1,6-bisphosphate D-glyceraldehyde-3-phosphate-lyase (glycerone-phosphate-forming) (MNXR2184_i), EC 4.1.2.13
   D-fructofuranose 1,6-bisphosphate(4-) <-> D-glyceraldehyde 3-phosphate + glycerone phosphate  (intracellular)
   Genes: MXAN_RS18160 or MetaCyc_GIWU_3711_MONOMER

2. D-glyceraldehyde-3-phosphate:NAD+ oxidoreductase (phosphorylating) (MNXR2549_i), EC 1.2.1.12, 1.2.1.13, 1.2.1.59
   H(+) + NADH(2-) + 3-phosphonato-D-glyceroyl phosphate(4-) <-> D-glyceraldehyde 3-phosphate + NAD(+) + phosphate  (intracellular)
   Genes: gap or MetaCyc_GIWU_2792_MONOMER

3. D-glyceraldehyde-3-phosphate aldose-ketose-isomerase (MNXR5115_i), EC 5.3.1.1
   glycerone phosphate <-> D-glyceraldehyde 3-phosphate  (intracellular)
   Genes: tpiA or MetaCyc_GIWU_2794_MONOMER

4. Sedoheptulose-7-phosphate:D-glyceraldehyde-3-phosphate glycolaldehyde transferase (MNXR56324_i), EC 2.2.1.1
   sedoheptulose 7-phosphate(2-) + D-glyceraldehyde 3-phosphate <-> D-xylulose 5-phosphate(2-) + D-ribose 5-phosphate  (intracellular)
   Genes: tkt or MetaCyc_GIWU_7295_MONOMER

5. D-ribose-5-phosphate aldose-ketose-isomerase (MNXR55894_i), EC 5.3.1.20, 5.3.1.6
   D-ribulose 5-phosphate(2-) <-> D-ribose 5-phosphate  (intracellular)
   Genes: rpiB or rpiA or MetaCyc_GIWU_4732_MONOMER or MetaCyc_GIWU_5449_MONOMER

6. D-Ribulose-5-phosphate 3-epimerase (MNXR4653_i), EC 5.1.3.1
   D-xylulose 5-phosphate(2-) <-> D-ribulose 5-phosphate(2-)  (intracellular)
   Genes: rpe or MetaCyc_GIWU_6247_MONOMER

7. D-Fructose 6-phosphate:D-glyceraldehyde-3-phosphate glycolaldehyde transferase (MNXR35646_i), EC 2.2.1.1
   D-xylulose 5-phosphate(2-) + D-erythrose 4-phosphate(2-) <-> D-glyceraldehyde 3-phosphate + beta-D-fructofuranose 6-phosphate(2-)  (intracellular)
   Genes: tkt or MetaCyc_GIWU_7295_MONOMER

8. D-glyceraldehyde-3-phosphate:NADP+ oxidoreductase (phosphorylating) (MNXR2550_i), EC 1.2.1.13, 1.2.1.59
   H(+) + 3-phosphonato-D-glyceroyl phosphate(4-) + NADPH <-> NADP(+) + D-glyceraldehyde 3-phosphate + phosphate  (intracellular)
   Genes: gap

9. (S)-malate:NADP+ oxidoreductase (MNXR3468_i), EC 1.1.1.299, 1.1.1.82
   H(+) + oxaloacetate + NADPH <-> NADP(+) + (S)-malate  (intracellular)
   Genes: mdh

10. (S)-malate:NAD+ oxidoreductase (MNXR3464_i), EC 1.1.1.299, 1.1.1.37, 1.1.1.38
   H(+) + NADH(2-) + oxaloacetate <-> NAD(+) + (S)-malate  (intracellular)
   Genes: mdh or MetaCyc_GIWU_3507_MONOMER

11. (S)-Malate:NADP+ oxidoreductase(oxaloacetate-decarboxylating) (MNXR3471_i), EC 1.1.1.38, 1.1.1.39, 1.1.1.40, 4.1.1.3
   CO(2) + pyruvate + NADPH <-> NADP(+) + (S)-malate  (intracellular)

12. (S)-malate:NAD+ oxidoreductase (decarboxylating) (MNXR3470_i), EC 1.1.1.38, 1.1.1.39, 1.1.1.40, 4.1.1.3
   NAD(+) + (S)-malate <-> NADH(2-) + CO(2) + pyruvate  (intracellular)

13. phosphate:oxaloacetate carboxy-lyase (adding phosphate;phosphoenolpyruvate-forming) (MNXR4381_i), EC 4.1.1.31
   H(+) + oxaloacetate + phosphate <-> CO(2) + H2O + phosphoenolpyruvate  (intracellular)
   Genes: MXAN_RS22175 or MXAN_RS06105

14. ATP:oxaloacetate carboxy-lyase (transphosphorylating;phosphoenolpyruvate-forming) (MNXR4383_i), EC 4.1.1.49
   CO(2) + ADP + phosphoenolpyruvate <-> ATP + oxaloacetate  (intracellular)
   Genes: MXAN_RS06105 or MXAN_RS22175

15. L-Aspartate:2-oxoglutarate aminotransferase (MNXR32641_i), EC 2.6.1.1
   oxaloacetate + L-glutamate <-> 2-oxoglutarate + L-aspartate(1-)  (intracellular)
   Genes: MXAN_RS02570 or MXAN_RS16395 or MetaCyc_GIWU_3356_MONOMER

16. L-Alanine:2-oxoglutarate aminotransferase (MNXR32635_i), EC 2.6.1.2
   pyruvate + L-glutamate <-> 2-oxoglutarate + L-alanine zwitterion  (intracellular)
   Genes: ald or MXAN_RS02570 or MXAN_RS16395

17. D-Fructose-1,6-bisphosphate 1-phosphohydrolase (MNXR39683_i), EC 3.1.3.11
   H2O + D-fructofuranose 1,6-bisphosphate(4-) <-> beta-D-fructofuranose 6-phosphate(2-) + phosphate  (intracellular)
   Genes: glpX or MXAN_RS11465 or MXAN_RS19530 or MXAN_RS30870 or MetaCyc_GIWU_4419_MONOMER

18. Sedoheptulose 1,7-bisphosphate D-glyceraldehyde-3-phosphate-lyase (MNXR2186_i), EC 4.1.2.-, 4.1.2.13
   D-erythrose 4-phosphate(2-) + glycerone phosphate <-> sedoheptulose 1,7-bisphosphate(4-)  (intracellular)
   Genes: MXAN_RS18160

19. ATP:3-phospho-D-glycerate 1-phosphotransferase (MNXR4189_i), EC 2.7.2.3
   3-phosphonato-D-glyceroyl phosphate(4-) + ADP <-> 3-phospho-D-glycerate + ATP  (intracellular)
   Genes: MXAN_RS13650 or MetaCyc_GIWU_2793_MONOMER

Genes: MXAN_RS18160, MetaCyc_GIWU_3711_MONOMER, gap, MetaCyc_GIWU_2792_MONOMER, tpiA, MetaCyc_GIWU_2794_MONOMER, glpX, MXAN_RS11465, MXAN_RS19530, MXAN_RS30870, MetaCyc_GIWU_4419_MONOMER, MXAN_RS13650, MetaCyc_GIWU_2793_MONOMER, mdh, MetaCyc_GIWU_3507_MONOMER, tkt, MetaCyc_GIWU_7295_MONOMER, rpiB, rpiA, MetaCyc_GIWU_4732_MONOMER, MetaCyc_GIWU_5449_MONOMER, rpe, MetaCyc_GIWU_6247_MONOMER, MXAN_RS02570, MXAN_RS16395, MetaCyc_GIWU_3356_MONOMER, MXAN_RS22175, MXAN_RS06105, ald